AGORA2 Campylobacter jejuni subsp jejuni 1854: Reactions with no subsystem
Organism: Campylobacter jejuni subsp jejuni 1854
20 reactions and 7 genes.

1. ATP synthase (four protons for one ATP), periplasmatic (ATPS4pp)
   ADP [cytosol] + 4 H+ [periplasm] + phosphate [cytosol] -> ATP [cytosol] + H2O [cytosol] + 3 H+ [cytosol]

2. cytochrome oxidase bd (ubiquinol-8: 2 protons), periplasmatic (CYTBDpp)
   2 H+ [cytosol] + 0.5 O2 [cytosol] + Ubiquinol-8 [cytosol] -> H2O [cytosol] + 2 H+ [periplasm] + Ubiquinone-8 [cytosol]

3. flavin reductase (NAD) (FLVRx), EC 1.5.1.36, 1.5.1.41
   H+ + NADH + Riboflavin -> NAD+ + Reduced riboflavin  (cytosol)
   Genes: CJE77_RS07635

4. hydrogenase (ubiquinone-8: 2 protons), periplasmatic (HYD1pp)
   Hydrogen [cytosol] + 2 H+ [cytosol] + Ubiquinone-8 [cytosol] -> 2 H+ [periplasm] + Ubiquinol-8 [cytosol]

5. NADH dehydrogenase (ubiquinone-8 & 3.5 protons), periplasmatic (NADH6pp)
   4.5 H+ [cytosol] + NADH [cytosol] + Ubiquinone-8 [cytosol] -> 3.5 H+ [periplasm] + NAD+ [cytosol] + Ubiquinol-8 [cytosol]

6. Respiratory nitrate reductase, periplasmic (Ubiquinol), periplasmatic (NO3rPuqpp)
   Nitrate [periplasm] + Ubiquinol-8 [cytosol] -> H2O [periplasm] + Nitrite [periplasm] + Ubiquinone-8 [cytosol]

7. Ammonia-forming cytochrome c nitrite reductase, periplasmic (Menaquinol), periplasmatic (NO2rPmqpp)
   2 H+ [periplasm] + 3 Menaquinol 8 [cytosol] + Nitrite [periplasm] -> 2 H2O [periplasm] + 3 Menaquinone 8 [cytosol] + Ammonium [periplasm]

8. Hydrogenase (menaquinone8: 2 protons), periplasmatic (HYD2pp)
   Hydrogen [cytosol] + 2 H+ [cytosol] + Menaquinone 8 [cytosol] -> 2 H+ [periplasm] + Menaquinol 8 [cytosol]

9. Cytochrome oxidase, proton pump (Menaquinol), periplasmatic (CYOmqpp)
   4 H+ [cytosol] + Menaquinol 8 [cytosol] + 0.5 O2 [cytosol] -> H2O [cytosol] + 4 H+ [periplasm] + Menaquinone 8 [cytosol]

10. bio1
   0.0030965 10-Formyltetrahydrofolate + 0.0030965 2-Demethylmenaquinone 8 + 0.0030965 5-Methyltetrahydrofolate + 0.0030965 acyl carrier protein + 0.025011 Peptidoglycan polymer (n subunits) + 0.0030965 Adenosylcobalamin + 0.42793 L-alanine + 0.0030965 S-Adenosyl-L-methionine + 0.2467 L-arginine + 0.20083 L-asparagine + 0.20083 L-aspartate + 40.1102 ATP + 0.0030965 calcium(2+) + 0.0030965 Chloride + 0.010648 cardiolipin (tetraoctadecanoyl, n-C18:0) + 0.010648 cardiolipin (14-methyl-hexadecanoyl, anteiso-C17) + 0.010648 cardiolipin (15-methyl-hexadecanoyl, iso-C17) + 0.0030965 CoA + 0.0030965 Co2+ + 0.025011 core oligosaccharide lipid A + 0.084104 CTP + 0.0030965 Cu2+ + 0.076147 L-cysteine + 0.022305 dATP + 0.0097425 dCTP + 0.0097425 dGTP + DNA replication + 0.02504 dTDP-L-rhamnose + 0.022305 dTTP + 0.0030965 FAD + 0.0030965 Fe2+ + 0.0030965 Fe3+ + 0.21909 L-glutamine + 0.21909 L-glutamate + 0.50987 Glycine + 0.0030965 Reduced glutathione + 0.13541 GTP + 35.5403 H2O + 0.079264 L-histidine + 0.2418 L-isoleucine + 0.0030965 potassium + 0.02504 KDO(2)-lipid IV(A) with laurate + 0.37539 L-leucine + 0.28544 L-lysine + 0.1278 L-methionine + 0.0030965 magnesium + 0.0030965 Mn2+ + 0.0030965 Menaquinone 8 + 0.0030965 NAD+ + 0.0030965 NADP+ + 0.010648 phosphatidylethanolamine (dioctadecanoyl, n-C18:0) + 0.010648 Phosphatidylethanolamine (14-methyl-hexadecanoyl, anteiso-C17) + 0.010648 Phosphatidylethanolamine (15-methyl-hexadecanoyl, iso-C17) + 0.010648 Phosphatidylglycerol (dioctadecanoyl, n-C18:0) + 0.010648 Phosphatidylglycerol (14-methyl-hexadecanoyl, anteiso-C17) + 0.010648 Phosphatidylglycerol (15-methyl-hexadecanoyl, iso-C17) + 0.15452 L-phenylalanine + 0.0030965 Protoheme + 0.18435 L-proline + Protein biosynthesis + 0.0030965 Putrescine + 0.0030965 Pyridoxal 5-phosphate + 0.0030965 Ubiquinone-8 + 0.0030965 Riboflavin + RNA transcription + 0.17946 L-serine + 0.0030965 Siroheme + 0.0030965 sulfate + 0.0030965 Spermidine + 0.0030965 5,6,7,8-Tetrahydrofolate + 0.0030965 Thiamine diphosphate + 0.21107 L-threonine + 0.047202 L-tryptophan + 0.12068 L-tyrosine + 0.025011 Undecaprenyl diphosphate + 0.090832 UTP + 0.35223 L-valine + 0.0030965 Zinc -> 0.025011 Peptidoglycan polymer (n-1 subunits) + 40 ADP + 0.0030965 apoprotein + Produced biomass + 0.0030965 Cobinamide + 0.0030965 5,6-Dimethylbenzimidazole + 40 H+ + 39.9969 phosphate + 0.48461 Diphosphate  (cytosol)

11. cytochrome oxidase bd (menaquinol-8: 2 protons), periplasmatic (CYTBD2pp)
   2 H+ [cytosol] + Menaquinol 8 [cytosol] + 0.5 O2 [cytosol] -> H2O [cytosol] + 2 H+ [periplasm] + Menaquinone 8 [cytosol]

12. Dimethyl sulfoxide reductase (Menaquinol), periplasmatic (DMSORmqpp)
   Dimethyl sulfoxide [periplasm] + Menaquinol 8 [cytosol] -> Dimethyl sulfide [periplasm] + H2O [periplasm] + Menaquinone 8 [cytosol]

13. Respiratory nitrate reductase, periplasmic (Menaquinol), periplasmatic (NO3rPmqpp)
   Menaquinol 8 [cytosol] + Nitrate [periplasm] -> H2O [periplasm] + Menaquinone 8 [cytosol] + Nitrite [periplasm]

14. Ammonia-forming cytochrome c nitrite reductase, periplasmic (Ubiquinol), periplasmatic (NO2rPuqpp)
   2 H+ [periplasm] + Nitrite [periplasm] + 3 Ubiquinol-8 [cytosol] -> 2 H2O [periplasm] + Ammonium [periplasm] + 3 Ubiquinone-8 [cytosol]

15. Trimethylamine N-oxide reductase menaquinol 8 (extracellular) irreversible, periplasmatic (TMAOR1epp)
   H+ [periplasm] + Menaquinol 8 [cytosol] + Trimethylamine N-oxide [periplasm] -> H2O [periplasm] + Menaquinone 8 [cytosol] + trimethylamine [periplasm]

16. Trimethylamine N-oxide reductase demethylmenaquinol 8 (extracellular), periplasmatic (TMAOR2epp)
   2-Demethylmenaquinol 8 [cytosol] + H+ [periplasm] + Trimethylamine N-oxide [periplasm] <-> 2-Demethylmenaquinone 8 [cytosol] + H2O [periplasm] + trimethylamine [periplasm]

17. Hydrogenase (Demethylmenaquinone-8: 2 protons) (HYD3), EC 1.12.99.6
   2-Demethylmenaquinone 8 + Hydrogen -> 2-Demethylmenaquinol 8  (cytosol)
   Genes: CJE77_RS05625 and unknown gene

18. Dimethyl sulfoxide reductase (2-demethylmenaquinone), periplasmatic (DMSORdmqpp)
   2-Demethylmenaquinol 8 [cytosol] + Dimethyl sulfoxide [periplasm] -> 2-Demethylmenaquinone 8 [cytosol] + Dimethyl sulfide [periplasm] + H2O [periplasm]

19. cytochrome-c oxidase (2 protons) (CYO1b), EC 1.9.3.1
   2 Ferrocytochrome C + 2 H+ + 0.5 O2 -> 2 Ferricytochrome c + H2O  (cytosol)
   Genes: CJE77_RS04750 or CJE77_RS04745 or CJE77_RS04740 or CJE77_RS04735

20. Cytochrome c nitrite reductase (NTRIR5), EC 1.7.2.2
   6 Ferricytochrome c + 2 H2O + Ammonium <-> 6 Ferrocytochrome C + 8 H+ + Nitrite  (cytosol)
   Genes: CJE77_RS05420